Model Exported from COBRA Toolbox (emilpaulitz/PCM): transport
Organism: an organism or community that the file does not name
82 reactions and 5 genes.

1. t_CLT
   gamma-L-Glutamyl-L-cysteine [chloroplast] → gamma-L-Glutamyl-L-cysteine [cytosol]

2. glycolate transporter (t_GA)
   Glycolate [chloroplast] ⇌ Glycolate [cytosol] + photorespiration exchange constraint [chloroplast]

3. glycerate transporter (t_Gl)
   Glycerate [chloroplast] ⇌ D-glycerate [cytosol] + photorespiration exchange constraint [chloroplast]

4. t_MEX
   Maltose [chloroplast] → Maltose [cytosol]

5. t_PPT
   Orthophosphate [chloroplast] + Phosphoenolpyruvate [cytosol] ⇌ Orthophosphate [cytosol] + Phosphoenolpyruvate [chloroplast]

6. t_XPT_E4P
   Orthophosphate [chloroplast] + D-Erythrose 4-phosphate [cytosol] → Orthophosphate [cytosol] + Erythrose 4-phosphate [chloroplast]

7. t_XPT_R5P
   Orthophosphate [chloroplast] + D-Ribulose 5-phosphate [cytosol] → Orthophosphate [cytosol] + Ribulose 5-phosphate [chloroplast]

8. t_XPT_X5P
   Orthophosphate [chloroplast] + D-Xylulose 5-phosphate [cytosol] → Orthophosphate [cytosol] + Xylulose 5-phosphate [chloroplast]

9. t_pGlcT
   Glucose [chloroplast] → Glucose [cytosol]

10. AC diffusion (Tr_AC1)
   Acetate [cytosol] ⇌ Acetate [chloroplast]

11. Brittle1 protein transporter (Tr_BT11)
   Adenosine 5-monophosphate [chloroplast] → Adenosine 5-monophosphate [cytosol]

12. NAD transporter (Tr_NDT1)
   Adenosine 5-monophosphate [chloroplast] + NAD+ [cytosol] ⇌ NAD+ [chloroplast] + Adenosine 5-monophosphate [cytosol]

13. Brittle1 protein transporter (Tr_BT12)
   Adenosine 5-diphosphate [chloroplast] → Adenosine 5-diphosphate [cytosol]

14. t_NTT
   Adenosine 5-triphosphate [cytosol] + Adenosine 5-diphosphate [chloroplast] ⇌ Adenosine 5-triphosphate [chloroplast] + Adenosine 5-diphosphate [cytosol]

15. Brittle1 protein transporter (Tr_BT13)
   Adenosine 5-triphosphate [chloroplast] → Adenosine 5-triphosphate [cytosol]

16. Import Pi (Tr_Pi)
   3 Adenosine 5-triphosphate [cytosol] + 3 H2O, water [cytosol] → 3 Adenosine 5-diphosphate [cytosol] + Orthophosphate [chloroplast] + 2 Orthophosphate [cytosol] + 3 H+, proton [chloroplast]

17. NAD transporter (Tr_NDT2)
   Adenosine 5-diphosphate [chloroplast] + NAD+ [cytosol] ⇌ NAD+ [chloroplast] + Adenosine 5-diphosphate [cytosol]

18. transport, PC (Tr_H)
   H+, proton [cytosol] ⇌ H+, proton [chloroplast]

19. Tr_Pyr_H_hc
   H+, proton [cytosol] + Pyruvate [cytosol] ⇌ Pyruvate [chloroplast] + H+, proton [chloroplast]

20. Tr_Pyr_Mal_hc
   Pyruvate [chloroplast] + Malate [cytosol] ⇌ Malate [chloroplast] + Pyruvate [cytosol]

21. t_DiT1
   alpha-Ketoglutarate, 2-Oxoglutarate [cytosol] + Malate [chloroplast] → alpha-Ketoglutarate, 2-Oxoglutarate [chloroplast] + Malate [cytosol]

22. t_DiT2
   Glutamate [chloroplast] + Malate [cytosol] → Glutamate [cytosol] + Malate [chloroplast]

23. Glu importer (Tr_Glu2)
   Glutamate [cytosol] → Glutamate [chloroplast]

24. t_DiT1b
   Oxaloacetate [cytosol] + Malate [chloroplast] → Oxaloacetate [chloroplast] + Malate [cytosol]

25. Nucleotide transporter (Tr_NTT)
   Adenosine 5-triphosphate [cytosol] + Adenosine 5-diphosphate [chloroplast] + Orthophosphate [chloroplast] → Adenosine 5-triphosphate [chloroplast] + Adenosine 5-diphosphate [cytosol] + Orthophosphate [cytosol]

26. transport, CAs (Tr_Cas_h)
   N-Carbamoyl-L-aspartate [chloroplast] ⇌ N-Carbamoyl-L-aspartate [cytosol]

27. transport, CMP (Tr_CMPh)
   Cytidine 5-monophosphate [chloroplast] ⇌ Cytidine 5-monophosphate [cytosol]

28. CO2 diffusion (Tr_CO2h)
   CO2, carbon dioxide [cytosol] ⇌ CO2, carbon dioxide [chloroplast]

29. transport, Coenzyme-A (Tr_CoA_c1)
   CoA [cytosol] ⇌ CoA [chloroplast]

30. transport, CTP (Tr_CTPh)
   Cytidine triphosphate [cytosol] ⇌ Cytidine triphosphate [chloroplast]

31. Fum exporter (Tr_Fum)
   Fumarate [chloroplast] → Fumarate [cytosol]

32. transport, GDP (Tr_GDP)
   Guanosine diphosphate [cytosol] ⇌ Guanosine diphosphate [chloroplast]

33. G6P exporter (Tr_GPT1)
   Orthophosphate [chloroplast] + beta-D-glucose 6-phosphate [cytosol] → Orthophosphate [cytosol] + beta-D-glucose 6-phosphate [chloroplast]

34. transport, GTP (Tr_GTP)
   Guanosine triphosphate [cytosol] ⇌ Guanosine triphosphate [chloroplast]

35. H2O diffusion (Tr_H2Oh)
   H2O, water [cytosol] ⇌ H2O, water [chloroplast]

36. H2S diffusion (Tr_H2S1)
   Hydrosulfide [cytosol] ⇌ Hydrosulfide [chloroplast]

37. H-Cys exporter (Tr_HCys)
   Homocysteine [chloroplast] → Homocysteine [cytosol]

38. transport, MOB (Tr_MOB_c1)
   3-Methyl-2-oxobutanoate [chloroplast] ⇌ 3-Methyl-2-oxobutanoate [cytosol]

39. transport, NAR (Tr_NAR)
   Nicotinic acid ribonucleotide [chloroplast] ⇌ Nicotinic acid ribonucleotide [cytosol]

40. NAD transporter (Tr_NDT3)
   NAD+ [cytosol] ⇌ NAD+ [chloroplast]

41. NO2 transporter (Tr_NO2)
   Nitrite [cytosol] → Nitrite [chloroplast]

42. O2 diffusion (Tr_O2h)
   O2, oxygen [cytosol] ⇌ O2, oxygen [chloroplast]

43. Phe exporter (Tr_Phe2)
   Phenylalanine [chloroplast] → Phenylalanine [cytosol]

44. Polyol transporter 5 (Tr_PLT5)
   D-Ribose [cytosol] → D-Ribose [chloroplast]

45. PRPP exporter (Tr_PRPP)
   5-Phosphoribosyl 1-pyrophosphate [chloroplast] → 5-Phosphoribosyl 1-pyrophosphate [cytosol]

46. Ser exporter (Tr_Ser2)
   Serine [chloroplast] → Serine [cytosol]

47. SO4 diffusion (Tr_SO4)
   Sulfate [cytosol] ⇌ Sulfate [chloroplast]

48. TP/Pi translocator (Tr_TPT2)
   Orthophosphate [cytosol] + Glyceraldehyde 3-phosphate [chloroplast] ⇌ Orthophosphate [chloroplast] + Glyceraldehyde 3-phosphate [cytosol]

49. TP/Pi translocator (Tr_TPT3)
   Orthophosphate [cytosol] + Dihydroxyacetone phosphate [chloroplast] ⇌ Orthophosphate [chloroplast] + Dihydroxyacetone phosphate [cytosol]

50. transport, Uracil (Tr_Ura)
   H+, proton [cytosol] + Uracil [cytosol] → H+, proton [chloroplast] + Uracil [chloroplast]

51. transport, dAD (Tr_DHL_h)
   (R)-N6-dihydrolipoyl-L-lysyl-(protein) [cytosol] ⇌ (R)-N6-dihydrolipoyl-L-lysyl-(protein) [chloroplast]

52. transport, SA (Tr_SA)
   Shikimate [chloroplast] ⇌ Shikimate [cytosol]

53. Lys exporter (Tr_Lys2)
   Lysine [chloroplast] → Lysine [cytosol]

54. ABC Acyl Transporter D family member 2, chloroplastic (ABCAT_h1)
   [FA0705] CoA 16:0 [Palmitoyl-CoA] [outerChloroplastEnvelopeMembrane] → [FA0705] CoA 16:0 [Palmitoyl-CoA] [cytosol]

55. ABC Acyl Transporter D family member 2, chloroplastic (ABCAT_h2)
   [FA0705] CoA 18:0 [Stearoyl-CoA] [outerChloroplastEnvelopeMembrane] → [FA0705] CoA 18:0 [Stearoyl-CoA] [cytosol]

56. ABC Acyl Transporter D family member 2, chloroplastic (ABCAT_h3)
   [FA0705] CoA 18:1(9Z) [Oleoyl-CoA] [outerChloroplastEnvelopeMembrane] → [FA0705] CoA 18:1(9Z) [Oleoyl-CoA] [cytosol]

57. protein FATTY ACID EXPORT 1, chloroplastic (FAX1_h1)
   [FA0101] FA 16:0 [chloroplast] → [FA0101] FA 16:0 [outerChloroplastEnvelopeMembrane]

58. protein FATTY ACID EXPORT 1, chloroplastic (FAX1_h2)
   [FA0101] FA 18:0 [chloroplast] → [FA0101] FA 18:0 [outerChloroplastEnvelopeMembrane]

59. Protein FATTY ACID EXPORT 1, chloroplastic (FAX1_h3)
   [FA0101] FA 18:1(9Z) [chloroplast] → [FA0101] FA 18:1(9Z) [outerChloroplastEnvelopeMembrane]

60. transport, PC (Tr_GLE1)
   [GP0101] PC(16:0/18:2(9Z,12Z)) [cytosol] ⇌ [GP0101] PC(16:0/18:2(9Z,12Z)) [outerChloroplastEnvelopeMembrane]

61. transport, PC (Tr_GLE2)
   [GP0101] PC(18:1(9Z)_18:2(9Z,12Z)) [cytosol] ⇌ [GP0101] PC(18:1(9Z)_18:2(9Z,12Z)) [outerChloroplastEnvelopeMembrane]

62. transport, PC (Tr_GLE3)
   [GP0101] PC(18:2(9Z,12Z)/18:2(9Z,12Z)) [cytosol] ⇌ [GP0101] PC(18:2(9Z,12Z)/18:2(9Z,12Z)) [outerChloroplastEnvelopeMembrane]

63. transport, PA (Tr_TGD_1)
   [GP1001] PA(16:0/18:2(9Z,12Z)), eukaryotic [outerChloroplastEnvelopeMembrane] → [GP1001] PA(16:0/18:2(9Z,12Z)), eukaryotic [chloroplastMembrane]
   Genes: At1g19800 and lcl_NW_006239304.1_prot_XP_006362071.1_30038 and At1g65410 and At3g06960 and At3g20320

64. transport, PA (Tr_TGD_3)
   [GP1001] PA(18:1(9Z)_18:2(9Z,12Z)) [outerChloroplastEnvelopeMembrane] → [GP1001] PA(18:1(9Z)_18:2(9Z,12Z)) [chloroplastMembrane]
   Genes: At1g19800 and lcl_NW_006239304.1_prot_XP_006362071.1_30038 and At1g65410 and At3g06960 and At3g20320

65. transport, PA (Tr_TGD_2)
   [GP1001] PA(18:2(9Z,12Z)/18:2(9Z,12Z)) [outerChloroplastEnvelopeMembrane] → [GP1001] PA(18:2(9Z,12Z)/18:2(9Z,12Z)) [chloroplastMembrane]
   Genes: At1g19800 and lcl_NW_006239304.1_prot_XP_006362071.1_30038 and At1g65410 and At3g06960 and At3g20320

66. fatty acid binding proteins (ABCAT_h4)
   [FA0705] CoA 18:2(9Z,12Z) [Linoleoyl-CoA] [chloroplastMembrane] → [FA0705] CoA 18:2(9Z,12Z) [Linoleoyl-CoA] [cytosol]

67. fatty acid binding proteins (ABCAT_h5)
   [FA0705] CoA 18:3(9Z,12Z,15Z) [Linolenoyl-CoA] [chloroplastMembrane] → [FA0705] CoA 18:3(9Z,12Z,15Z) [Linolenoyl-CoA] [cytosol]

68. transport, beta-GG (Tr_beta-GG_c)
   3-beta-D-Galactosyl-sn-glycerol [chloroplast] ⇌ 3-beta-D-Galactosyl-sn-glycerol [cytosol]

69. transport, OPDA (Tr_OPDA_c1)
   [FA0201] FA 18:4;O [(15Z)-12-Oxophyto-10,15-dienoate] [chloroplastMembrane] ⇌ [FA0201] FA 18:4;O [(15Z)-12-Oxophyto-10,15-dienoate] [cytosol]

70. transport, tRNA (Tr_tRNA)
   tRNA(Glu) [cytosol] ⇌ tRNA(Glu) [chloroplast]

71. adomet / adohcy exchange (Tr_aMet_ahCys)
   S-Adenosylmethionine [chloroplast] + Adenosylhomocysteine [cytosol] ⇌ Adenosylhomocysteine [chloroplast] + S-Adenosylmethionine [cytosol]
   Note: see doi.org/10.1104/pp.106.086975 , doi.org/10.3389/fpls.2021.643403

72. Ammonia transporter (Tr_nh4)
   Ammonia [cytosol] → Ammonia [chloroplast]

73. Xanthoxin transporter, precursor for ABA production (Tr_xanth)
   Xanthoxin [chloroplast] → Xanthoxin [cytosol]

74. p-ABA transporter, precursor for THF production (Tr_pABA)
   4-Aminobenzoate; p-ABA [chloroplast] → 4-Aminobenzoate; p-ABA [cytosol] + THF biosynthesis ex-/import constraint [chloroplast]

75. Tr_THF
   5,6,7,8-Tetrahydrofolate [cytosol] + THF biosynthesis ex-/import constraint [chloroplast] ⇌ 5,6,7,8-Tetrahydrofolate [chloroplast]

76. trans-zeatin riboside transporter, precursor for zeatin/cytokininin production (Tr_tZrib)
   trans-Zeatin riboside [chloroplast] → trans-Zeatin riboside [cytosol]

77. riboflavin transporter (Tr_riboflav)
   Riboflavin [chloroplast] → Riboflavin [cytosol]
   Note: Riboflavin produced in chloroplasts and metabolized in plastid, cytosol, mitochondrion according to Sandoval et al 2008 ( 10.1074/jbc.M803416200 )

78. 2-Oxoglutaramate transporter (Tr_oxgl)
   2-Oxoglutaramate [cytosol] → 2-Oxoglutaramate [chloroplast]

79. 2-Oxosuccinamate transporter (Tr_oxsuc)
   2-Oxosuccinamate [cytosol] → 2-Oxosuccinamate [chloroplast]

80. t TPT DAP (tPT_DAP)
   Orthophosphate [cytosol] + Dihydroxyacetone phosphate [chloroplast] + 3-Phosphoglycerate [cytosol] → Orthophosphate [chloroplast] + Dihydroxyacetone phosphate [cytosol] + 3-Phosphoglycerate [chloroplast]

81. TP/Pi translocator (Tr_TPT1)
   Orthophosphate [cytosol] + 3-Phosphoglycerate [chloroplast] ⇌ Orthophosphate [chloroplast] + 3-Phosphoglycerate [cytosol]

82. t TPT G3P (tPT_G3P)
   Orthophosphate [cytosol] + Glyceraldehyde 3-phosphate [chloroplast] + 3-Phosphoglycerate [cytosol] → Orthophosphate [chloroplast] + Glyceraldehyde 3-phosphate [cytosol] + 3-Phosphoglycerate [chloroplast]